Glycosphingolipid metabolism in Homo sapiens
Subsystem of HOP92 (SysBioChalmers/EnzymeConstrained_humanModels), a genome-scale metabolic model of Homo sapiens. It holds 18 reactions and 54 genes.

- glucosylceramide pool + H2O -> ceramide pool + glucose in the lysosome. HMR_0787 (EC 3.2.1.45), encoded by GBA1 or SAPCD1.
- dehydroepiandrosterone sulfate + H2O -> dehydroepiandrosterone + H+ + sulfate in the cytosol. HMR_0794 (EC 3.1.6.2), encoded by STS.
- H2O + SM pool -> ceramide pool + H+ + phosphocholine in the lysosome. HMR_0797 (EC 3.1.4.12), encoded by SMPD2 or SMPD4 or SMPD1.
- globoside + H2O -> globotriaosylceramide + N-acetylgalactosamine in the lysosome. Beta-N-Acetylhexosaminidase (EC 3.2.1.52), encoded by HEXB or HEXD or HEXA.
- globotriaosylceramide + H2O -> galactose + LacCer pool in the lysosome. HMR_0804 (EC 3.2.1.52), encoded by HEXB or HEXD or HEXA.
- H2O + psychosine -> galactose + sphingosine in the lysosome. HMR_0914 (EC 3.2.1.46), encoded by GALC. PMID 8281145.
- ceramide pool + UDP-galactose -> D-galactosyl-N-acylsphingosine + H+ + UDP in the cytosol. HMR_0919 (EC 2.4.1.45), encoded by UGT8. PMID 9125199, 423891.
- D-galactosyl-N-acylsphingosine + UDP-galactose -> digalactosylceramide + H+ + UDP in the cytosol. HMR_0924 (EC 2.4.1.-), encoded by GLT8D1 or B4GALT7 or PIGV or PIGB or POMGNT1 or B4GALT1 or UGGT2 or GALNT7 or B4GALT2 or PIGZ or B4GALT4 or STT3A or UGGT1 or PIGM or OGT or GBGT1 or B3GNT7 or B4GALT5 or B4GALT3 or B3GALNT2 or POGLUT1 or STT3B or MGAT5B or B3GNT2 or POFUT3 or QTGAL or B3GNT4 or B3GNT5 or B3GNT8 or B3GNT3 or B3GALT5 or B3GLCT or ENSG00000189366 or FUT4 or POFUT4 or B3GNT9. PMID 7930586.
- ceramide pool + UDP-galactose -> D-galactosyl-N-acylsphingosine + H+ + UDP in the Golgi apparatus. HMR_0920 (EC 2.4.1.45), encoded by UGT8. PMID 9125199, 423891.
- D-galactosyl-N-acylsphingosine + UDP-galactose -> digalactosylceramide + H+ + UDP in the Golgi apparatus. HMR_0925 (EC 2.4.1.-), encoded by GLT8D1 or B4GALT7 or PIGV or PIGB or POMGNT1 or B4GALT1 or UGGT2 or GALNT7 or B4GALT2 or PIGZ or B4GALT4 or STT3A or UGGT1 or PIGM or OGT or GBGT1 or B3GNT7 or B4GALT5 or B4GALT3 or B3GALNT2 or POGLUT1 or STT3B or MGAT5B or B3GNT2 or POFUT3 or QTGAL or B3GNT4 or B3GNT5 or B3GNT8 or B3GNT3 or B3GALT5 or B3GLCT or ENSG00000189366 or FUT4 or POFUT4 or B3GNT9. PMID 7930586.
- ceramide pool + UDP-galactose -> D-galactosyl-N-acylsphingosine + H+ + UDP in the endoplasmic reticulum. HMR_0921 (EC 2.4.1.45), encoded by UGT8. PMID 9125199, 423891.
- glucosylceramide pool + UDP-galactose -> H+ + LacCer pool + UDP in the cytosol. HMR_0926 (EC 2.4.1.-), encoded by GLT8D1 or B4GALT7 or PIGV or PIGB or POMGNT1 or B4GALT1 or UGGT2 or GALNT7 or B4GALT2 or PIGZ or B4GALT4 or STT3A or UGGT1 or PIGM or OGT or GBGT1 or B3GNT7 or B4GALT5 or B4GALT3 or B3GALNT2 or POGLUT1 or STT3B or MGAT5B or B3GNT2 or POFUT3 or QTGAL or B3GNT4 or B3GNT5 or B3GNT8 or B3GNT3 or B3GALT5 or B3GLCT or ENSG00000189366 or FUT4 or POFUT4 or B3GNT9. PMID 11172001.
- H2O + sulfatide -> D-galactosyl-N-acylsphingosine + H+ + sulfate in the lysosome. HMR_0790 (EC 3.1.6.8), encoded by ARSD or ARSA or ARSL.
- D-galactosyl-N-acylsphingosine + PAPS -> H+ + PAP + sulfatide in the lysosome. HMR_0792 (EC 2.8.2.11), encoded by GAL3ST1.
- D-galactosyl-N-acylsphingosine + H2O -> ceramide pool + glucose in the lysosome. Galactosylceramidase (EC 3.2.1.46), encoded by GALC.
- GM3 + H2O -> LacCer pool + N-acetylneuraminate in the lysosome. HMR_0826 (EC 3.2.1.18), encoded by NEU3 or NEU1.
- GM2 + GM2A -> GM2A-GM2 in the lysosome. HMR 0835, encoded by GM2A.
- GM2A-GM2 + H2O -> GM2A + GM3 + N-acetylgalactosamine in the lysosome. Beta-N-Acetylhexosaminidase (EC 3.2.1.52), encoded by HEXB or HEXD or HEXA.